AGORA2 Streptococcus agalactiae str Gottschalk 999B: Transport, extracellular (part 1 of 3)
Organism: Streptococcus agalactiae str Gottschalk 999B
464 reactions and 132 genes.

reaction | equation | compartment | EC | gene rule | PMID
Glucuronate transport in via proton symport (in),1-hydroxy S-ibuprofen-glucuronide | 1-hydroxy S-ibuprofen-glucuronide [extracellular space] + H+ [extracellular space] -> 1-hydroxy S-ibuprofen-glucuronide [cytosol] + H+ [cytosol] | several | - | - | -
beta-glucuronidase reaction product export,1-hydroxy S-ibuprofen | 1-hydroxy S-ibuprofen [cytosol] -> 1-hydroxy S-ibuprofen [extracellular space] | several | - | - | -
Glucuronate transport in via proton symport 1-OH-midazolam-glucuronide | 1-OH-midazolam-glucuronide [extracellular space] + H+ [extracellular space] -> 1-OH-midazolam-glucuronide [cytosol] + H+ [cytosol] | several | - | - | -
beta-glucuronidase reaction product export 1-OH-midazolam | 1-OH-midazolam [cytosol] -> 1-OH-midazolam [extracellular space] | several | - | - | -
Glucuronate transport in via proton symport 2-hydroxy-atorvastatin-acyl-glucuronide | 2-hydroxy-atorvastatin-acyl-glucuronide [extracellular space] + H+ [extracellular space] -> 2-hydroxy-atorvastatin-acyl-glucuronide [cytosol] + H+ [cytosol] | several | - | - | -
beta-glucuronidase reaction product export 2-hydroxy-atorvastatin-acid / ortho-hydroxy-atorvastatin acid | 2-hydroxy-atorvastatin-acid / ortho-hydroxy-atorvastatin acid [cytosol] -> 2-hydroxy-atorvastatin-acid / ortho-hydroxy-atorvastatin acid [extracellular space] | several | - | - | -
Glucuronate transport in via proton symport 2-hydroxy-atorvastatin-lactone-glucuronide | 2-hydroxy-atorvastatin-lactone-glucuronide [extracellular space] + H+ [extracellular space] -> 2-hydroxy-atorvastatin-lactone-glucuronide [cytosol] + H+ [cytosol] | several | - | - | -
beta-glucuronidase reaction product export 2-hydroxy-atorvastatin-lactone / ortho-hydroxy-atorvastatin lactone | 2-hydroxy-atorvastatin-lactone / ortho-hydroxy-atorvastatin lactone [cytosol] -> 2-hydroxy-atorvastatin-lactone / ortho-hydroxy-atorvastatin lactone [extracellular space] | several | - | - | -
Glucuronate transport in via proton symport (in),2-hydroxy S-ibuprofen-glucuronide | 2-hydroxy S-ibuprofen-glucuronide [extracellular space] + H+ [extracellular space] -> 2-hydroxy S-ibuprofen-glucuronide [cytosol] + H+ [cytosol] | several | - | - | -
beta-glucuronidase reaction product export,2-hydroxy-S-ibuprofen | 2-hydroxy-S-ibuprofen [cytosol] -> 2-hydroxy-S-ibuprofen [extracellular space] | several | - | - | -
Glucuronate transport in via proton symport 2-Hydroxy Carbamazepine Glucuronide | 2-Hydroxy Carbamazepine Glucuronide [extracellular space] + H+ [extracellular space] -> 2-Hydroxy Carbamazepine Glucuronide [cytosol] + H+ [cytosol] | several | - | - | -
beta-glucuronidase reaction product export 2-Hydroxycarbamazepine | 2-Hydroxycarbamazepine [cytosol] -> 2-Hydroxycarbamazepine [extracellular space] | several | - | - | -
Glucuronate transport in via proton symport 2-Hydroxymetronidazole Glucuronide | 2-Hydroxymetronidazole Glucuronide [extracellular space] + H+ [extracellular space] -> 2-Hydroxymetronidazole Glucuronide [cytosol] + H+ [cytosol] | several | - | - | -
beta-glucuronidase reaction product export 2-Hydroxymetronidazole | 2-Hydroxymetronidazole [cytosol] -> 2-Hydroxymetronidazole [extracellular space] | several | - | - | -
Glucuronate transport in via proton symport (in),3-hydroxy S-ibuprofen-glucuronide | 3-hydroxy S-ibuprofen-glucuronide [extracellular space] + H+ [extracellular space] -> 3-hydroxy S-ibuprofen-glucuronide [cytosol] + H+ [cytosol] | several | - | - | -
beta-glucuronidase reaction product export,3-hydroxy S-ibuprofen | 3-hydroxy S-ibuprofen [cytosol] -> 3-hydroxy S-ibuprofen [extracellular space] | several | - | - | -
beta-glucuronidase reaction product export 3-methoxy-acetaminophen | 3-methoxy-acetaminophen [cytosol] -> 3-methoxy-acetaminophen [extracellular space] | several | - | - | -
Glucuronate transport in via proton symport 3-Hydroxy Carbamazepine Glucuronide | 3-Hydroxy Carbamazepine Glucuronide [extracellular space] + H+ [extracellular space] -> 3-Hydroxy Carbamazepine Glucuronide [cytosol] + H+ [cytosol] | several | - | - | -
beta-glucuronidase reaction product export 3-Hydroxycarbamazepine | 3-Hydroxycarbamazepine [cytosol] -> 3-Hydroxycarbamazepine [extracellular space] | several | - | - | -
Glucuronate transport in via proton symport 3-Hydroxydesloratadine Glucuronide | 3-Hydroxydesloratadine Glucuronide [extracellular space] + H+ [extracellular space] -> 3-Hydroxydesloratadine Glucuronide [cytosol] + H+ [cytosol] | several | - | - | -
beta-glucuronidase reaction product export 3-Hydroxydesloratadine | 3-Hydroxydesloratadine [cytosol] -> 3-Hydroxydesloratadine [extracellular space] | several | - | - | -
Glucuronate transport in via proton symport 3-Hydroxy N-Desethylamiodarone Glucuronide (3-Hydroxy_MDEA_Glc) (M15) | 3-Hydroxy N-Desethylamiodarone Glucuronide (3-Hydroxy_MDEA_Glc) (M15) [extracellular space] + H+ [extracellular space] -> 3-Hydroxy N-Desethylamiodarone Glucuronide (3-Hydroxy_MDEA_Glc) (M15) [cytosol] + H+ [cytosol] | several | - | - | -
beta-glucuronidase reaction product export 3-Hydroxy N-Desethylamiodarone (3-Hydroxy_MDEA) (M8) | 3-Hydroxy N-Desethylamiodarone (3-Hydroxy_MDEA) (M8) [cytosol] -> 3-Hydroxy N-Desethylamiodarone (3-Hydroxy_MDEA) (M8) [extracellular space] | several | - | - | -
Glucuronate transport in via proton symport 3-Hydroxymorphinan O-Glucuronide | 3-Hydroxymorphinan O-Glucuronide [extracellular space] + H+ [extracellular space] -> 3-Hydroxymorphinan O-Glucuronide [cytosol] + H+ [cytosol] | several | - | - | -
beta-glucuronidase reaction product export 3-Hydroxymorphinan | 3-Hydroxymorphinan [cytosol] -> 3-Hydroxymorphinan [extracellular space] | several | - | - | -
Glucuronate transport in via proton symport 4-Dehydroxytempol 1-O-Glucuronide | 4-Dehydroxytempol 1-O-Glucuronide [extracellular space] + H+ [extracellular space] -> 4-Dehydroxytempol 1-O-Glucuronide [cytosol] + H+ [cytosol] | several | - | - | -
beta-glucuronidase reaction product export 4-Dehydroxytempol | 4-Dehydroxytempol [cytosol] -> 4-Dehydroxytempol [extracellular space] | several | - | - | -
Glucuronate transport in via proton symport 4-OH-midazolam-glucuronide | 4-OH-midazolam-glucuronide [extracellular space] + H+ [extracellular space] -> 4-OH-midazolam-glucuronide [cytosol] + H+ [cytosol] | several | - | - | -
beta-glucuronidase reaction product export 4-OH-midazolam | 4-OH-midazolam [cytosol] -> 4-OH-midazolam [extracellular space] | several | - | - | -
Glucuronate transport in via proton symport 4-Hydroxydiclofenac Glucuronide | 4-Hydroxydiclofenac Glucuronide [extracellular space] + H+ [extracellular space] -> 4-Hydroxydiclofenac Glucuronide [cytosol] + H+ [cytosol] | several | - | - | -
beta-glucuronidase reaction product export 4-Hydroxydiclofenac | 4-Hydroxydiclofenac [cytosol] -> 4-Hydroxydiclofenac [extracellular space] | several | - | - | -
Glucuronate transport in via proton symport 4-Hydroxybenzyl Ketoprofen Glucuronide | 4-Hydroxybenzyl Ketoprofen Glucuronide [extracellular space] + H+ [extracellular space] -> 4-Hydroxybenzyl Ketoprofen Glucuronide [cytosol] + H+ [cytosol] | several | - | - | -
beta-glucuronidase reaction product export 4-Hydroxybenzyl Ketoprofen | 4-Hydroxybenzyl Ketoprofen [cytosol] -> 4-Hydroxybenzyl Ketoprofen [extracellular space] | several | - | - | -
Glucuronate transport in via proton symport 4-Hydroxy Levamisole Glucuronide | 4-Hydroxy Levamisole Glucuronide [extracellular space] + H+ [extracellular space] -> 4-Hydroxy Levamisole Glucuronide [cytosol] + H+ [cytosol] | several | - | - | -
beta-glucuronidase reaction product export 4-Hydroxy Levamisole (M1) | 4-Hydroxy Levamisole (M1) [cytosol] -> 4-Hydroxy Levamisole (M1) [extracellular space] | several | - | - | -
Glucuronate transport in via proton symport 4-Hydroxymethamphetamine Glucuronide | 4-Hydroxymethamphetamine Glucuronide [extracellular space] + H+ [extracellular space] -> 4-Hydroxymethamphetamine Glucuronide [cytosol] + H+ [cytosol] | several | - | - | -
beta-glucuronidase reaction product export 4-Hydroxymethamphetamine | 4-Hydroxymethamphetamine [cytosol] -> 4-Hydroxymethamphetamine [extracellular space] | several | - | - | -
Glucuronate transport in via proton symport 4-Hydroxypropranolol Glucuronide | 4-Hydroxypropranolol Glucuronide [extracellular space] + H+ [extracellular space] -> 4-Hydroxypropranolol Glucuronide [cytosol] + H+ [cytosol] | several | - | - | -
beta-glucuronidase reaction product export 4-Hydroxypropanolol | 4-Hydroxypropanolol [cytosol] -> 4-Hydroxypropanolol [extracellular space] | several | - | - | -
Glucuronate transport in via proton symport 4-Hydroxy Triazolam Glucuronide | 4-Hydroxy Triazolam Glucuronide [extracellular space] + H+ [extracellular space] -> 4-Hydroxy Triazolam Glucuronide [cytosol] + H+ [cytosol] | several | - | - | -
beta-glucuronidase reaction product export 4-Hydroxytriazolam | 4-Hydroxytriazolam [cytosol] -> 4-Hydroxytriazolam [extracellular space] | several | - | - | -
Glucuronate transport in via proton symport 4-Hydroxyvoriconazole Glucuronide | 4-Hydroxyvoriconazole Glucuronide [extracellular space] + H+ [extracellular space] -> 4-Hydroxyvoriconazole Glucuronide [cytosol] + H+ [cytosol] | several | - | - | -
beta-glucuronidase reaction product export 4-Hydroxyvoriconazole | 4-Hydroxyvoriconazole [cytosol] -> 4-Hydroxyvoriconazole [extracellular space] | several | - | - | -
Glucuronate transport in via proton symport 5-hydroxy-fluvastatin-glucuronide | 5-hydroxy-fluvastatin-glucuronide [extracellular space] + H+ [extracellular space] -> 5-hydroxy-fluvastatin-glucuronide [cytosol] + H+ [cytosol] | several | - | - | -
beta-glucuronidase reaction product export 5-hydroxy-fluvastatin | 5-hydroxy-fluvastatin [cytosol] -> 5-hydroxy-fluvastatin [extracellular space] | several | - | - | -
Glucuronate transport in via proton symport 5-Hydroxy-Sulfapyridine-O-Glucuronide | 5-Hydroxy-Sulfapyridine-O-Glucuronide [extracellular space] + H+ [extracellular space] -> 5-Hydroxy-Sulfapyridine-O-Glucuronide [cytosol] + H+ [cytosol] | several | - | - | -
beta-glucuronidase reaction product export 5-Hydroxy-Sulfapyridine | 5-Hydroxy-Sulfapyridine [cytosol] -> 5-Hydroxy-Sulfapyridine [extracellular space] | several | - | - | -
Glucuronate transport in via proton symport 6-beta-OH-gliclazide-glucuronide | 6-beta-OH-gliclazide-glucuronide [extracellular space] + H+ [extracellular space] -> 6-beta-OH-gliclazide-glucuronide [cytosol] + H+ [cytosol] | several | - | - | -
beta-glucuronidase reaction product export 6-beta-OH-gliclazide | 6-beta-OH-gliclazide [cytosol] -> 6-beta-OH-gliclazide [extracellular space] | several | - | - | -
Glucuronate transport in via proton symport 6-hydroxy-fluvastatin-glucuronide | 6-hydroxy-fluvastatin-glucuronide [extracellular space] + H+ [extracellular space] -> 6-hydroxy-fluvastatin-glucuronide [cytosol] + H+ [cytosol] | several | - | - | -
beta-glucuronidase reaction product export 6-hydroxy-fluvastatin | 6-hydroxy-fluvastatin [cytosol] -> 6-hydroxy-fluvastatin [extracellular space] | several | - | - | -
Glucuronate transport in via proton symport (in),7-beta-OH-gliclazide-glucuronide | 7-beta-OH-gliclazide-glucuronide [extracellular space] + H+ [extracellular space] -> 7-beta-OH-gliclazide-glucuronide [cytosol] + H+ [cytosol] | several | - | - | -
beta-glucuronidase reaction product export,7-beta-OH-gliclazide | 7-beta-OH-gliclazide [cytosol] -> 7-beta-OH-gliclazide [extracellular space] | several | - | - | -
Glucuronate transport in via proton symport 7-hydroxy-Efavirenz Glucuronide | 7-hydroxy-Efavirenz Glucuronide [extracellular space] + H+ [extracellular space] -> 7-hydroxy-Efavirenz Glucuronide [cytosol] + H+ [cytosol] | several | - | - | -
beta-glucuronidase reaction product export 7-hydroxy-Efavirenz | 7-hydroxy-Efavirenz [cytosol] -> 7-hydroxy-Efavirenz [extracellular space] | several | - | - | -
Glucuronate transport in via proton symport 8 14-Dihydroxyefavirenz Glucuronide | 8,14-Dihydroxyefavirenz Glucuronide [extracellular space] + H+ [extracellular space] -> 8,14-Dihydroxyefavirenz Glucuronide [cytosol] + H+ [cytosol] | several | - | - | -
beta-glucuronidase reaction product export 8 14-Dihydroxyefavirenz | 8,14-Dihydroxyefavirenz [cytosol] -> 8,14-Dihydroxyefavirenz [extracellular space] | several | - | - | -
Glucuronate transport in via proton symport 8-hydroxy-Efavirenz Glucuronide | 8-hydroxy-Efavirenz Glucuronide [extracellular space] + H+ [extracellular space] -> 8-hydroxy-Efavirenz Glucuronide [cytosol] + H+ [cytosol] | several | - | - | -
beta-glucuronidase reaction product export 8-hydroxy-Efavirenz | 8-hydroxy-Efavirenz [cytosol] -> 8-hydroxy-Efavirenz [extracellular space] | several | - | - | -
Acetaldehyde Reversible Transport | Acetaldehyde [extracellular space] <-> Acetaldehyde [cytosol] | several | - | - | -
N-acetylglucosamine transport via proton symport irreversible | N-acetyl-D-glucosamine [extracellular space] + H+ [extracellular space] -> N-acetyl-D-glucosamine [cytosol] + H+ [cytosol] | several | - | - | -
N-Acetyl-D-glucosamine transport via PEP:Pyr PTS | N-acetyl-D-glucosamine [extracellular space] + Phosphoenolpyruvate [cytosol] -> N-acetyl-D-glucosamine 6-phosphate(2-) [cytosol] + Pyruvate [cytosol] | several | 2.7.1.69 | unknown genes and SAG0216_RS117155 | -
Glucuronate transport in via proton symport Acetaminophen glucuronide | Acetaminophen glucuronide [extracellular space] + H+ [extracellular space] -> Acetaminophen glucuronide [cytosol] + H+ [cytosol] | several | - | - | -
Glucuronate transport in via proton symport Acetaminophen Glucuronide | Acetaminophen Glucuronide [extracellular space] + H+ [extracellular space] -> Acetaminophen Glucuronide [cytosol] + H+ [cytosol] | several | - | - | -
beta-glucuronidase reaction product export Acetaminophen | acetaminophen/ paracetamol [cytosol] -> acetaminophen/ paracetamol [extracellular space] | several | - | - | -
N-acetylneuraminic acid uptake via ABC transporter | N-acetylneuraminate [extracellular space] + ATP [cytosol] + H2O [cytosol] -> N-acetylneuraminate [cytosol] + ADP [cytosol] + H+ [cytosol] + phosphate [cytosol] | several | - | - | -
R acetoin diffusion | (R)-Acetoin [extracellular space] <-> (R)-Acetoin [cytosol] | several | - | - | -
Glucuronate transport in via proton symport Acetyl 4-Aminobenzoylglycine Glucuronide | Acetyl 4-Aminobenzoylglycine Glucuronide [extracellular space] + H+ [extracellular space] -> Acetyl 4-Aminobenzoylglycine Glucuronide [cytosol] + H+ [cytosol] | several | - | - | -
beta-glucuronidase reaction product export Acetyl 4-Aminobenzoylglycine | Acetyl 4-Aminobenzoylglycine [cytosol] -> Acetyl 4-Aminobenzoylglycine [extracellular space] | several | - | - | -
acetate transporter | Acetate [extracellular space] <-> Acetate [cytosol] | several | - | - | -
Adenosylcobalamin transport via ABC system | Adenosylcobalamin [extracellular space] + ATP [cytosol] + H2O [cytosol] -> Adenosylcobalamin [cytosol] + ADP [cytosol] + H+ [cytosol] + phosphate [cytosol] | several | - | 1105242.3.878_58.peg | -
L-alanyl-L-aspartate transport via ABC system | L-alanyl-L-aspartate [extracellular space] + ATP [cytosol] + H2O [cytosol] -> ADP [cytosol] + L-alanyl-L-aspartate [cytosol] + H+ [cytosol] + phosphate [cytosol] | several | - | SAG0216_RS121575 or (SAG0216_RS121585 or SAG0216_RS119460) or (SAG0216_RS119465 or SAG0216_RS121580) or (SAG0216_RS114430 or SAG0216_RS121595) | -
L-alanyl-L-glutamine transport via ABC system | L-alanyl-L-glutamine [extracellular space] + ATP [cytosol] + H2O [cytosol] -> ADP [cytosol] + L-alanyl-L-glutamine [cytosol] + H+ [cytosol] + phosphate [cytosol] | several | - | SAG0216_RS121575 or (SAG0216_RS119460 or SAG0216_RS121585) or (SAG0216_RS121580 or SAG0216_RS119465) or (SAG0216_RS121595 or SAG0216_RS114430) | -
L-alanyl-L-glutamate transport via ABC system | L-alanyl-L-glutamate [extracellular space] + ATP [cytosol] + H2O [cytosol] -> ADP [cytosol] + L-alanyl-L-glutamate [cytosol] + H+ [cytosol] + phosphate [cytosol] | several | - | SAG0216_RS121575 or (SAG0216_RS121585 or SAG0216_RS119460) or (SAG0216_RS119465 or SAG0216_RS121580) or (SAG0216_RS121595 or SAG0216_RS114430) | -
L-alanylglycine transport via ABC system | L-alanylglycine [extracellular space] + ATP [cytosol] + H2O [cytosol] -> ADP [cytosol] + L-alanylglycine [cytosol] + H+ [cytosol] + phosphate [cytosol] | several | - | SAG0216_RS121575 or (SAG0216_RS121585 or SAG0216_RS119460) or (SAG0216_RS119465 or SAG0216_RS121580) or (SAG0216_RS121595 or SAG0216_RS114430) | -
L-alanyl-L-histidine transport via ABC system | L-alanyl-L-histidine [extracellular space] + ATP [cytosol] + H2O [cytosol] -> ADP [cytosol] + L-alanyl-L-histidine [cytosol] + H+ [cytosol] + phosphate [cytosol] | several | - | SAG0216_RS121575 or (SAG0216_RS121585 or SAG0216_RS119460) or (SAG0216_RS119465 or SAG0216_RS121580) or (SAG0216_RS121595 or SAG0216_RS114430) | -
L-alanyl-L-leucine transport via ABC system | L-alanyl-L-leucine [extracellular space] + ATP [cytosol] + H2O [cytosol] -> ADP [cytosol] + L-alanyl-L-leucine [cytosol] + H+ [cytosol] + phosphate [cytosol] | several | - | SAG0216_RS121575 or (SAG0216_RS121585 or SAG0216_RS119460) or (SAG0216_RS121580 or SAG0216_RS119465) or (SAG0216_RS114430 or SAG0216_RS121595) | -
L-alanyl-L-threonine transport via ABC system | L-alanyl-L-threonine [extracellular space] + ATP [cytosol] + H2O [cytosol] -> ADP [cytosol] + L-alanyl-L-threonine [cytosol] + H+ [cytosol] + phosphate [cytosol] | several | - | SAG0216_RS121575 or (SAG0216_RS119460 or SAG0216_RS121585) or (SAG0216_RS119465 or SAG0216_RS121580) or (SAG0216_RS114430 or SAG0216_RS121595) | -
L-Alanine Reversible Transport via Proton Symport | L-alanine [extracellular space] + H+ [extracellular space] <-> L-alanine [cytosol] + H+ [cytosol] | several | - | - | -
Glucuronate transport in via proton symport 4-Hydroxyalprazolam Glucuronide | 4-Hydroxyalprazolam Glucuronide [extracellular space] + H+ [extracellular space] -> 4-Hydroxyalprazolam Glucuronide [cytosol] + H+ [cytosol] | several | - | - | -
beta-glucuronidase reaction product export 4-Hydroxyalprazolam | 4-Hydroxyalprazolam [cytosol] -> 4-Hydroxyalprazolam [extracellular space] | several | - | - | -
Glucuronate transport in via proton symport Alpha-Hydroxyalprazolam Glucuronide | Alpha-Hydroxyalprazolam Glucuronide [extracellular space] + H+ [extracellular space] -> Alpha-Hydroxyalprazolam Glucuronide [cytosol] + H+ [cytosol] | several | - | - | -
beta-glucuronidase reaction product export Alpha-Hydroxyalprazolam | Alpha-Hydroxyalprazolam [cytosol] -> Alpha-Hydroxyalprazolam [extracellular space] | several | - | - | -
Glucuronate transport in via proton symport Desmethylalfentanil Glucuronide (AM14 Glucuronide) | Desmethylalfentanil Glucuronide (AM14 Glucuronide) [extracellular space] + H+ [extracellular space] -> Desmethylalfentanil Glucuronide (AM14 Glucuronide) [cytosol] + H+ [cytosol] | several | - | - | -
beta-glucuronidase reaction product export Desmethylalfentanil (AM14) | Desmethylalfentanil (AM14) [cytosol] -> Desmethylalfentanil (AM14) [extracellular space] | several | - | - | -
beta-glucuronidase reaction product export AM1c (cyclosporine) | AM1c (cyclosporine) [cytosol] -> AM1c (cyclosporine) [extracellular space] | several | - | - | -
Glucuronate transport in via proton symport AM1c-glucuronide (cyclosporine) | AM1c-glucuronide (cyclosporine) [extracellular space] + H+ [extracellular space] -> AM1c-glucuronide (cyclosporine) [cytosol] + H+ [cytosol] | several | - | - | -
Glucuronate transport in via proton symport N-(4-Hydroxyphenyl)Propanamide Glucuronide (AM5 Glucuronide) | N-(4-Hydroxyphenyl)Propanamide Glucuronide (AM5 Glucuronide) [extracellular space] + H+ [extracellular space] -> N-(4-Hydroxyphenyl)Propanamide Glucuronide (AM5 Glucuronide) [cytosol] + H+ [cytosol] | several | - | - | -
beta-glucuronidase reaction product export N-(4-Hydroxyphenyl)Propanamide (AM5) | N-(4-Hydroxyphenyl)Propanamide (AM5) [cytosol] -> N-(4-Hydroxyphenyl)Propanamide (AM5) [extracellular space] | several | - | - | -
Glucuronate transport in via proton symport Desmethylnoralfentanil Glucuronide (AM6 Glucuronide) | Desmethylnoralfentanil Glucuronide (AM6 Glucuronide) [extracellular space] + H+ [extracellular space] -> Desmethylnoralfentanil Glucuronide (AM6 Glucuronide) [cytosol] + H+ [cytosol] | several | - | - | -
beta-glucuronidase reaction product export Desmethylnoralfentanil (AM6) | Desmethylnoralfentanil (AM6) [cytosol] -> Desmethylnoralfentanil (AM6) [extracellular space] | several | - | - | -
Glucuronate transport in via proton symport Carboxylamiodarone Glucuronide (M19) | Carboxylamiodarone Glucuronide (M19) [extracellular space] + H+ [extracellular space] -> Carboxylamiodarone Glucuronide (M19) [cytosol] + H+ [cytosol] | several | - | - | -
beta-glucuronidase reaction product export Carboxylamiodarone (M12) | Carboxylamiodarone (M12) [cytosol] -> Carboxylamiodarone (M12) [extracellular space] | several | - | - | -
Glucuronate transport in via proton symport Amiodarone Glucuronide (M16) | Amiodarone Glucuronide (M16) [extracellular space] + H+ [extracellular space] -> Amiodarone Glucuronide (M16) [cytosol] + H+ [cytosol] | several | - | - | -
beta-glucuronidase reaction product export Amiodarone | Amiodarone [cytosol] -> Amiodarone [extracellular space] | several | - | - | -
Glucuronate transport in via proton symport Amantadine M6 Glucuronide | Amantadine M6 Glucuronide [extracellular space] + H+ [extracellular space] -> Amantadine M6 Glucuronide [cytosol] + H+ [cytosol] | several | - | - | -
beta-glucuronidase reaction product export Oxidation Product Of M3 M6 | Oxidation Product Of M3 M6 [cytosol] -> Oxidation Product Of M3 M6 [extracellular space] | several | - | - | -
Glucuronate transport in via proton symport 4-Aminobenzoylglycine Glucuronide | 4-Aminobenzoylglycine Glucuronide [extracellular space] + H+ [extracellular space] -> 4-Aminobenzoylglycine Glucuronide [cytosol] + H+ [cytosol] | several | - | - | -
beta-glucuronidase reaction product export 4-Aminobenzoylglycine | 4-Aminobenzoylglycine [cytosol] -> 4-Aminobenzoylglycine [extracellular space] | several | - | - | -
arbutin transport via PEP:Pyr PTS | Arbutin [extracellular space] + Phosphoenolpyruvate [cytosol] -> Arbutin 6-phosphate [cytosol] + Pyruvate [cytosol] | several | - | unknown gene and (SAG0216_RS112740 or SAG0216_RS117305) and SAG0216_RS117155 and (SAG0216_RS112740 or SAG0216_RS117305) and (SAG0216_RS117305 or SAG0216_RS112740) | -
L-arabinose transport via ABC system | L-arabinose [extracellular space] + ATP [cytosol] + H2O [cytosol] -> ADP [cytosol] + L-arabinose [cytosol] + H+ [cytosol] + phosphate [cytosol] | several | 3.6.3.17 | (SAG0216_RS121465 and unknown genes or SAG0216_RS113345 | -
L-arginine transport via ABC system | L-arginine [extracellular space] + ATP [cytosol] + H2O [cytosol] -> ADP [cytosol] + L-arginine [cytosol] + H+ [cytosol] + phosphate [cytosol] | several | 3.6.3.21 | 1105242.3.9_30.peg | -
Y+Lat2 Utilized Transport | L-arginine [extracellular space] + Ornithine [cytosol] <-> L-arginine [cytosol] + Ornithine [extracellular space] | several | - | 1105242.3.2136.peg or 1105242.3.794.peg | -
L arginine transport in via proton symport | L-arginine [extracellular space] + H+ [extracellular space] -> L-arginine [cytosol] + H+ [cytosol] | several | - | - | -
arsenobetaine transport in via ABC system | Arsenobetaine [extracellular space] + ATP [cytosol] + H2O [cytosol] -> ADP [cytosol] + Arsenobetaine [cytosol] + H+ [cytosol] + phosphate [cytosol] | several | - | SAG0216_RS113670 and SAG0216_RS113670 and SAG0216_RS113665 | -
arsenobetaine transport in via proton symport | Arsenobetaine [extracellular space] + H+ [extracellular space] <-> Arsenobetaine [cytosol] + H+ [cytosol] | several | - | SAG0216_RS118200 | -
L-asparagine reversible transport via proton symport | L-asparagine [extracellular space] + H+ [extracellular space] <-> L-asparagine [cytosol] + H+ [cytosol] | several | - | - | -
L-aspartate reversible transport via proton symport | L-aspartate [extracellular space] + H+ [extracellular space] <-> L-aspartate [cytosol] + H+ [cytosol] | several | - | - | -
beta-glucuronidase reaction product export atorvastatin-acid | atorvastatin-acid [cytosol] -> atorvastatin-acid [extracellular space] | several | - | - | -
Glucuronate transport in via proton symport atorvastatin-acyl-glucuronide / G2 | atorvastatin-acyl-glucuronide / G2 [extracellular space] + H+ [extracellular space] -> atorvastatin-acyl-glucuronide / G2 [cytosol] + H+ [cytosol] | several | - | - | -
Glucuronate transport in via proton symport atorvastatin-ether-glucuronide -G1 | atorvastatin-ether-glucuronide -G1 [extracellular space] + H+ [extracellular space] -> atorvastatin-ether-glucuronide -G1 [cytosol] + H+ [cytosol] | several | - | - | -
Glucuronate transport in via proton symport atorvastatin-lactone-ether-glucuronide / G3 | atorvastatin-lactone-ether-glucuronide / G3 [extracellular space] + H+ [extracellular space] -> atorvastatin-lactone-ether-glucuronide / G3 [cytosol] + H+ [cytosol] | several | - | - | -
beta-glucuronidase reaction product export atorvastatin-lactone | atorvastatin-lactone [cytosol] -> atorvastatin-lactone [extracellular space] | several | - | - | -
Glucuronate transport in via proton symport Bis-(P-Hydroxy-Phenyl)-Pyridyl-2-Methane Glucuronide | Bis-(P-Hydroxy-Phenyl)-Pyridyl-2-Methane Glucuronide [extracellular space] + H+ [extracellular space] -> Bis-(P-Hydroxy-Phenyl)-Pyridyl-2-Methane Glucuronide [cytosol] + H+ [cytosol] | several | - | - | -
beta-glucuronidase reaction product export (Bis-(P-Hydroxyphenyl)-Pyridyl-2-Methane | (Bis-(P-Hydroxyphenyl)-Pyridyl-2-Methane [cytosol] -> (Bis-(P-Hydroxyphenyl)-Pyridyl-2-Methane [extracellular space] | several | - | - | -
beta-glucuronidase reaction product export BILR 355 | BILR 355 [cytosol] -> BILR 355 [extracellular space] | several | - | - | -
Glucuronate transport in via proton symport BILR M10 | BILR M10 [extracellular space] + H+ [extracellular space] -> BILR M10 [cytosol] + H+ [cytosol] | several | - | - | -
Glucuronate transport in via proton symport BILR M12 | BILR M12 [extracellular space] + H+ [extracellular space] -> BILR M12 [cytosol] + H+ [cytosol] | several | - | - | -
beta-glucuronidase reaction product export BILR M14 | BILR M14 [cytosol] -> BILR M14 [extracellular space] | several | - | - | -
Glucuronate transport in via proton symport BILR M15 | BILR M15 [extracellular space] + H+ [extracellular space] -> BILR M15 [cytosol] + H+ [cytosol] | several | - | - | -
Glucuronate transport in via proton symport BILR M16 | BILR M16 [extracellular space] + H+ [extracellular space] -> BILR M16 [cytosol] + H+ [cytosol] | several | - | - | -
beta-glucuronidase reaction product export BILR M7 | BILR M7 [cytosol] -> BILR M7 [extracellular space] | several | - | - | -
Glucuronate transport in via proton symport Bosentan Glucuronide | Bosentan Glucuronide [extracellular space] + H+ [extracellular space] -> Bosentan Glucuronide [cytosol] + H+ [cytosol] | several | - | - | -
beta-glucuronidase reaction product export Bosentan | Bosentan [cytosol] -> Bosentan [extracellular space] | several | - | - | -
Biotin transport via ABC system | ATP [cytosol] + Biotin [extracellular space] + H2O [cytosol] -> ADP [cytosol] + Biotin [cytosol] + H+ [cytosol] + phosphate [cytosol] | several | - | 1105242.3.85_16.peg | -
Glucuronate transport in via proton symport Benzoic Acid Glucuronide | Benzoic Acid Glucuronide [extracellular space] + H+ [extracellular space] -> Benzoic Acid Glucuronide [cytosol] + H+ [cytosol] | several | - | - | -
beta-glucuronidase reaction product export Benzoate | benzoate [cytosol] -> benzoate [extracellular space] | several | - | - | -
Glucuronate transport in via proton symport (in),S-carboxy ibuprofen glucuronide | S-carboxy ibuprofen glucuronide [extracellular space] + H+ [extracellular space] -> S-carboxy ibuprofen glucuronide [cytosol] + H+ [cytosol] | several | - | - | -
beta-glucuronidase reaction product export,S-carboxy ibuprofen | S-carboxy ibuprofen [cytosol] -> S-carboxy ibuprofen [extracellular space] | several | - | - | -
Calcium transport via proton antiport, irreversible | calcium(2+) [extracellular space] + H+ [cytosol] -> calcium(2+) [cytosol] + H+ [extracellular space] | several | - | - | -
Glucuronate transport in via proton symport Carbamazepine Glucuronide | Carbamazepine Glucuronide [extracellular space] + H+ [extracellular space] -> Carbamazepine Glucuronide [cytosol] + H+ [cytosol] | several | - | - | -
beta-glucuronidase reaction product export Carbamazepine | Carbamazepine [cytosol] -> Carbamazepine [extracellular space] | several | - | - | -
Glucuronate transport in via proton symport CD6168 Glucuronide | CD6168 Glucuronide [extracellular space] + H+ [extracellular space] -> CD6168 Glucuronide [cytosol] + H+ [cytosol] | several | - | - | -
beta-glucuronidase reaction product export CD6168 | CD6168 [cytosol] -> CD6168 [extracellular space] | several | - | - | -
cellobiose transport via PEPPyr PTS | cellobiose [extracellular space] + Phosphoenolpyruvate [cytosol] -> 6-Phospho-beta-D-glucosyl-(1,4)-D-glucose [cytosol] + Pyruvate [cytosol] | several | - | (SAG0216_RS112510 and SAG0216_RS112520) or SAG0216_RS112515 | -
L-cysteinylglycine transport via ABC system | ATP [cytosol] + L-cysteinylglycine [extracellular space] + H2O [cytosol] -> ADP [cytosol] + L-cysteinylglycine [cytosol] + H+ [cytosol] + phosphate [cytosol] | several | - | SAG0216_RS121575 or (SAG0216_RS119460 or SAG0216_RS121585) or (SAG0216_RS119465 or SAG0216_RS121580) or (SAG0216_RS114430 or SAG0216_RS121595) | -
Glucuronate transport in via proton symport Chloramphenicol 3-Glucuronide | Chloramphenicol 3-Glucuronide [extracellular space] + H+ [extracellular space] -> Chloramphenicol 3-Glucuronide [cytosol] + H+ [cytosol] | several | - | - | -
beta-glucuronidase reaction product export Chloramphenicol | Chloramphenicol [cytosol] -> Chloramphenicol [extracellular space] | several | - | - | -
choline transport via ABC system | ATP [cytosol] + Choline [extracellular space] + H2O [cytosol] -> ADP [cytosol] + Choline [cytosol] + H+ [cytosol] + phosphate [cytosol] | several | - | SAG0216_RS115945 and SAG0216_RS115950 and SAG0216_RS115940 and SAG0216_RS115955 | -
Choline ABC transport | ATP [cytosol] + Choline sulfate [extracellular space] + H2O [cytosol] -> ADP [cytosol] + Choline sulfate [cytosol] + H+ [cytosol] + phosphate [cytosol] | several | - | SAG0216_RS115955 and SAG0216_RS115940 and SAG0216_RS115945 and SAG0216_RS115950 | -
Glucuronate transport in via proton symport Carboxycelecoxib Glucuronide | Carboxycelecoxib Glucuronide [extracellular space] + H+ [extracellular space] -> Carboxycelecoxib Glucuronide [cytosol] + H+ [cytosol] | several | - | - | -
beta-glucuronidase reaction product export Carboxycelecoxib | Carboxycelecoxib [cytosol] -> Carboxycelecoxib [extracellular space] | several | - | - | -
Glucuronate transport in via proton symport Celecoxib Glucuronide | Celecoxib Glucuronide [extracellular space] + H+ [extracellular space] -> Celecoxib Glucuronide [cytosol] + H+ [cytosol] | several | - | - | -
beta-glucuronidase reaction product export Celecoxib | Celecoxib [cytosol] -> Celecoxib [extracellular space] | several | - | - | -
beta-glucuronidase reaction product export Clopidogrel Carboxylic Acid | Clopidogrel Carboxylic Acid [cytosol] -> Clopidogrel Carboxylic Acid [extracellular space] | several | - | - | -
Glucuronate transport in via proton symport Clopidogrel Acyl-Beta-D-Glucuronide | Clopidogrel Acyl-Beta-D-Glucuronide [extracellular space] + H+ [extracellular space] -> Clopidogrel Acyl-Beta-D-Glucuronide [cytosol] + H+ [cytosol] | several | - | - | -
CO2 Transporter via Diffusion | CO2 [extracellular space] <-> CO2 [cytosol] | several | - | - | -
cobalt transport in/out via permease (no H+) | Co2+ [cytosol] <-> Co2+ [extracellular space] | several | - | SAG0216_RS114700 or SAG0216_RS116815 or SAG0216_RS121370 | -
L-carnitine transport via ABC system | ATP [cytosol] + L-Carnitine [extracellular space] + H2O [cytosol] -> ADP [cytosol] + L-Carnitine [cytosol] + H+ [cytosol] + phosphate [cytosol] | several | - | SAG0216_RS115950 and SAG0216_RS115945 and SAG0216_RS115940 and SAG0216_RS115955 | -
beta-glucuronidase reaction product export cerivastatin-M1 | cerivastatin-M1 [cytosol] -> cerivastatin-M1 [extracellular space] | several | - | - | -
beta-glucuronidase reaction product export cerivastatin-M23 | cerivastatin-M23 [cytosol] -> cerivastatin-M23 [extracellular space] | several | - | - | -
Crotono-betaine ABC transport | ATP [cytosol] + crotonobetaine [extracellular space] + H2O [cytosol] -> ADP [cytosol] + crotonobetaine [cytosol] + H+ [cytosol] + phosphate [cytosol] | several | - | SAG0216_RS113670 and SAG0216_RS113670 and SAG0216_RS113665 | -
Glucuronate transport in via proton symport cerivastatin-M1-glucuronide | cerivastatin-M1-glucuronide [extracellular space] + H+ [extracellular space] -> cerivastatin-M1-glucuronide [cytosol] + H+ [cytosol] | several | - | - | -
Glucuronate transport in via proton symport cerivastatin-M23-glucuronide | cerivastatin-M23-glucuronide [extracellular space] + H+ [extracellular space] -> cerivastatin-M23-glucuronide [cytosol] + H+ [cytosol] | several | - | - | -
L-cysteine transport via ABC system | ATP [cytosol] + L-cysteine [extracellular space] + H2O [cytosol] -> ADP [cytosol] + L-cysteine [cytosol] + H+ [cytosol] + phosphate [cytosol] | several | 3.6.3.21 | 1105242.3.1402_19.peg or 1105242.3.1883_19.peg or 1105242.3.1884_20.peg | -